One subsystem of AGORA2 Bacillus cereus HuA4 10, a genome-scale metabolic model of Bacillus cereus HuA4 10, version 2.01: 29 reactions and 41 genes.

reaction | equation | compartment | EC | gene rule | PMID
4-amino-4-deoxychorismate synthase | chorismate + L-glutamine -> 4-amino-4-deoxychorismate + L-glutamate | cytosol | 2.6.1.85 | 1053206.3.8_21.peg or 1053206.3.9_22.peg | -
4-aminobenzoate synthase | 4-amino-4-deoxychorismate -> 4-Aminobenzoate + H+ + Pyruvate | cytosol | 4.1.3.38 | 1053206.3.7.peg | -
dihydropteroate synthase | 2-Amino-4-hydroxy-6-hydroxymethyl-7,8-dihydropteridine + 4-Aminobenzoate -> Dihydropteroate + H2O | cytosol | 2.5.1.15 | (IGC_RS00035 or WP_002144511.1) or (WP_002149343.1 or WP_002147164.1) | -
dihydrofolate synthase | ATP + Dihydropteroate + L-glutamate -> ADP + 7,8-Dihydrofolate + H+ + phosphate | cytosol | 6.3.2.12 | 1053206.3.1041_11_19.peg | -
dihydrofolate reductase | 7,8-Dihydrofolate + NADP+ <-> Folate + NADPH | cytosol | 1.5.1.3 | IGC_RS27385 or IGC_RS16335 or WP_002148257.1 | -
Dihydrofolate Reductase | 7,8-Dihydrofolate + H+ + NADPH <-> NADP+ + 5,6,7,8-Tetrahydrofolate | cytosol | 1.5.1.3 | 1053206.3.3348_12.peg or 1053206.3.5637_12.peg or 1053206.3.6_16.peg | -
5-Formyltetrahydrofolate:L-glutamate N-formiminotransferase | 5-formyltetrahydrofolate(2-) + L-glutamate <-> H+ + N-Formyl-L-glutamate + 5,6,7,8-Tetrahydrofolate | cytosol | - | WP_002146072.1 or IGC_RS08495 | -
TetrahydrofolateL-glutamate gamma-ligase (ADP-forming) | ATP + L-glutamate + 5,6,7,8-Tetrahydrofolate -> ADP + H+ + phosphate + Tetrahydrofolyl-[Glu](2) | cytosol | 6.3.2.17 | 1053206.3.1041_11_19.peg | -
Formate-Tetrahydrofolate Ligase | ATP + Formate + 5,6,7,8-Tetrahydrofolate -> 10-Formyltetrahydrofolate + ADP + phosphate | cytosol | 6.3.2.17 | IGC_RS16890 or WP_033718180.1 | -
Folylpolyglutamate Synthetase (10Fthf) | 10-Formyltetrahydrofolate + ATP + 4 L-glutamate -> 10-formyltetrahydrofolate-[Glu](5) + ADP + 3 H2O + H+ + phosphate | cytosol | 6.3.2.17 | IGC_RS05245 and IGC_RS05245 | -
Methenyltetrahydrofolate Cyclohydrolase | H2O + 5,10-Methenyltetrahydrofolate <-> 10-Formyltetrahydrofolate + H+ | cytosol | 3.5.4.9 | (IGC_RS16890 or WP_033718180.1) or (IGC_RS06805 and IGC_RS06805) | -
Glutamate formiminotransferase (EC 2.1.2.5) @ Glutamate formyltransferase | 5-Formiminotetrahydrofolate + L-glutamate <-> N-Formimidoyl-L-glutamate + H+ + 5,6,7,8-Tetrahydrofolate | cytosol | 2.1.2.5 | IGC_RS08495 or WP_002146072.1 | -
Glycine Cleavage System | Glycine + NAD+ + 5,6,7,8-Tetrahydrofolate -> CO2 + 5,10-Methylenetetrahydrofolate + NADH + Ammonium | cytosol | 2.1.2.10 | IGC_RS26160 or WP_002151463.1 | -
methylenetetrahydrofolate reductase NADPH2 | 5-Methyltetrahydrofolate + NADP+ <-> 2 H+ + 5,10-Methylenetetrahydrofolate + NADPH | cytosol | 1.5.1.20 | IGC_RS06435 | -
Methylenetetrahydrofolate Dehydrogenase (NADP) | 5,10-Methylenetetrahydrofolate + NADP+ <-> 5,10-Methenyltetrahydrofolate + NADPH | cytosol | 1.5.1.5 | IGC_RS06805 and IGC_RS06805 | -
aminomethyltransferase | 5-formyltetrahydrofolate(2-) + H+ <-> H2O + 5,10-Methenyltetrahydrofolate | cytosol | - | WP_002151463.1 or IGC_RS26160 | -
rxn03005 | N2-Formyl-N1-(5-phospho-D-ribosyl)glycinamide + 2 H+ + 5,6,7,8-Tetrahydrofolate <-> N1-(5-Phospho-D-ribosyl)glycinamide + H2O + 5,10-Methenyltetrahydrofolate | cytosol | - | IGC_RS26160 or WP_002151463.1 | -
dihydropteroate synthase | 2-Amino-4-hydroxy-6-hydroxymethyl-7,8-dihydropteridine diphosphate + 4-Aminobenzoate -> Dihydropteroate + Diphosphate | cytosol | 2.5.1.15 | 1053206.3.6_16.peg | -
alkaline phosphatase (Dihydroneopterin) | 7,8-dihydroneopterin 3-triphosphate(4-) + 3 H2O -> Dihydroneopterin + 2 H+ + 3 phosphate | cytosol | 3.1.3.1 | WP_002146611.1 or IGC_RS11190 or WP_002145192.1 or WP_002145678.1 or IGC_RS06000 or WP_002151665.1 or WP_002150376.1 or WP_000455364.1 or WP_002150275.1 | -
dihydroneopterin aldolase | Dihydroneopterin -> 2-Amino-4-hydroxy-6-hydroxymethyl-7,8-dihydropteridine + glycolaldehyde | cytosol | 4.1.2.25 | 1053206.3.5_7.peg | -
2-amino-4-hydroxy-6-hydroxymethyldihydropteridine diphosphokinase | 2-Amino-4-hydroxy-6-hydroxymethyl-7,8-dihydropteridine + ATP -> 2-Amino-4-hydroxy-6-hydroxymethyl-7,8-dihydropteridine diphosphate + AMP + H+ | cytosol | 2.7.6.3 | 1053206.3.4.peg | -
Meso-diaminopimelate D-dehydrogenase | meso-2,6-Diaminoheptanedioate + H2O + NADP+ <-> H+ + L-2-Amino-6-oxopimelate + NADPH + Ammonium | cytosol | 1.4.1.16 | 1053206.3.4144.peg | -
Dihydroneopterin triphosphate pyrophosphatase | 7,8-dihydroneopterin 3-triphosphate(4-) + H2O -> Dihydroneopterin monophosphate + H+ + Diphosphate | cytosol | 3.6.1.- | - | -
Dihydroneopterin monophosphate dephosphorylase | Dihydroneopterin monophosphate + H2O -> Dihydroneopterin + phosphate | cytosol | 3.6.1.- | - | -
5-Formethyltetrahydrofolate Cyclo-Ligase | 5-formyltetrahydrofolate(2-) + ATP -> ADP + 5,10-Methenyltetrahydrofolate + phosphate | cytosol | 6.3.3.2 | WP_002145724.1 or WP_002145834.1 or IGC_RS06385 | -
GTP 7, 8-8, 9-Dihydrolase | GTP + H2O -> Formamidopyrimidine nucleoside triphosphate | cytosol | 3.5.4.16 | IGC_RS19700 or (IGC_RS12365 or WP_002147000.1) | -
Formamidopyrimidine Nucleoside Triphosphate 7, 8-8, 9-Dihydrolase | Formamidopyrimidine nucleoside triphosphate + H2O -> 2,5-Diaminopyrimidine nucleoside triphosphate + Formate + H+ | cytosol | 3.5.4.16 | IGC_RS19700 or (IGC_RS12365 or WP_002147000.1) | -
GTP 7, 8-8, 9-Dihydrolase | 2,5-Diaminopyrimidine nucleoside triphosphate -> 2,5-Diamino-6-(5-triphosphoryl-3,4-trihydroxy-2-oxopentyl)- amino-4-oxopyrimidine | cytosol | 3.5.4.16 | IGC_RS19700 or (WP_002147000.1 or IGC_RS12365) | -
2-Amino-4-Hydroxy-6- (Erythro-1, 2, 3-Trihydroxypropyl) Dihydropteridine Triphosphate 7, 8-8, 9-Dihydrolase | 7,8-dihydroneopterin 3-triphosphate(4-) + H2O -> 2,5-Diamino-6-(5-triphosphoryl-3,4-trihydroxy-2-oxopentyl)- amino-4-oxopyrimidine | cytosol | 3.5.4.16 | IGC_RS19700 or (WP_002147000.1 or IGC_RS12365) | -

Genes: WP_002146072.1, IGC_RS08495, 1053206.3.7.peg, 1053206.3.8_21.peg, 1053206.3.9_22.peg, WP_002146611.1, IGC_RS11190, WP_002145192.1, WP_002145678.1, IGC_RS06000, WP_002151665.1, WP_002150376.1, WP_000455364.1, WP_002150275.1, 1053206.3.4144.peg, IGC_RS27385, IGC_RS16335, WP_002148257.1, 1053206.3.3348_12.peg, 1053206.3.5637_12.peg, 1053206.3.6_16.peg, 1053206.3.1041_11_19.peg, 1053206.3.5_7.peg, IGC_RS00035, WP_002144511.1, WP_002149343.1, WP_002147164.1, WP_002151463.1, IGC_RS26160, IGC_RS05245, WP_002145724.1, WP_002145834.1, IGC_RS06385, IGC_RS16890, WP_033718180.1, 1053206.3.4.peg, IGC_RS06435, IGC_RS06805, IGC_RS19700, IGC_RS12365, WP_002147000.1

Subsystem: Folate metabolism